Organism: Homo sapiens
Category: Metabolic

Summary:
A triglyceride (TG, triacylglycerol, TAG, or triacylglyceride) is an ester derived from glycerol and three fatty acids. Triglycerides are the main constituents of body fat in humans and other animals, as well as vegetable fat. They are also present in the blood to enable the bidirectional transference of adipose fat and blood glucose from the liver, and are a major component of human skin oils. (Wikipedia) De novo biosynthesis of triglycerides is also known as the phosphatidic acid pathway, and it is mainly associated with the liver and adipose tissue. All membrane-localized enzymes are coloured dark green in the image. First, dihydroxyacetone phosphate (or glycerone phosphate) from glycolysis is used by the cytosolic enzyme glycerol-3-phosphate dehydrogenase [NAD(+)] to synthesize sn-glycerol 3-phosphate. Second, the mitochondrial outer membrane enzyme glycerol-3-phosphate acyltransferase esterifies an acyl-group to the sn-1 position of sn-glycerol 3-phosphate to form 1-acyl-sn-glycerol 3-phosphate (lysophosphatidic acid or LPA). The next three steps are localized to the endoplasmic reticulum membrane. The enzyme 1-acyl-sn-glycerol-3-phosphate acyltransferase converts LPA into phosphatidic acid (1,2-diacyl-sn-glycerol 3-phosphate) by esterifying an acyl-group to the sn-2 position of the glycerol backbone. Next, magnesium-dependent phosphatidate phosphatase catalyzes the conversion of phosphatidic acid into diacylglycerol. Last, the enzyme diacylglycerol O-acyltransferase synthesizes triacylglycerol from diacylglycerol and a fatty acyl-CoA.

Proteins:
Glycerol-3-phosphate acyltransferase 1, mitochondrial (GPAM, Q9HCL2); Glycerol-3-phosphate dehydrogenase [NAD(+)], cytoplasmic (GPD1, P21695); 1-acyl-sn-glycerol-3-phosphate acyltransferase alpha (AGPAT1, Q99943); Diacylglycerol O-acyltransferase 1 (DGAT1, O75907); Phosphatidate phosphatase LPIN1 (LPIN1, Q14693)

Metabolites:
Coenzyme A; DG(20:3(5Z,8Z,11Z)/14:1(9Z)/0:0); Dihydroxyacetone phosphate; Eicosadienoyl-CoA; Glycerol 3-phosphate; Hydrogen Ion; LPA(20:3(5Z,8Z,11Z)/0:0); Meadoyl-CoA; Myristoleoyl-CoA; NAD; NADH; PA(20:3(5Z,8Z,11Z)/14:1(9Z)); Phosphate; TG(20:3(5Z,8Z,11Z)/14:1(9Z)/20:2(11Z,14Z)); Water

Reactions and transport:
1. NADH + Dihydroxyacetone phosphate + Hydrogen Ion => NAD + Glycerol 3-phosphate; catalysed by Glycerol-3-phosphate dehydrogenase [NAD(+)], cytoplasmic (GPD1)
2. Meadoyl-CoA + Glycerol 3-phosphate => Coenzyme A + LPA(20:3(5Z,8Z,11Z)/0:0); catalysed by Glycerol-3-phosphate acyltransferase 1, mitochondrial (GPAM)
3. Myristoleoyl-CoA + LPA(20:3(5Z,8Z,11Z)/0:0) => Coenzyme A + PA(20:3(5Z,8Z,11Z)/14:1(9Z)); catalysed by 1-acyl-sn-glycerol-3-phosphate acyltransferase alpha (AGPAT1)
4. Water + PA(20:3(5Z,8Z,11Z)/14:1(9Z)) => DG(20:3(5Z,8Z,11Z)/14:1(9Z)/0:0) + Phosphate; catalysed by Phosphatidate phosphatase LPIN1 (LPIN1)
5. DG(20:3(5Z,8Z,11Z)/14:1(9Z)/0:0) + Eicosadienoyl-CoA => Coenzyme A + TG(20:3(5Z,8Z,11Z)/14:1(9Z)/20:2(11Z,14Z)); catalysed by Diacylglycerol O-acyltransferase 1 (DGAT1)

Linked pathways:
Glycolysis via Dihydroxyacetone phosphate

References:
PMID 18238778, PMID 21873652, PMID 16214399, PMID 8944226, PMID 24549054, PMID 7772607, PMID 14702039, PMID 17974005

Pathway: De Novo Triacylglycerol Biosynthesis TG(20:3(5Z,8Z,11Z)/14:1(9Z)/20:2(11Z,14Z)) (SMP0034858, PW035760)